AGORA2 Enterococcus faecium UAA1433: Transport, extracellular
Organism: Enterococcus faecium UAA1433
158 reactions and 188 genes.

- 1,2-Diacyl-sn-glycerol (dioctadecanoyl, n-C18:0) [extracellular space] -> 1,2-Diacyl-sn-glycerol (dioctadecanoyl, n-C18:0) [cytosol]. 1,2 diacylglycerol transport (extracellular to cytoplasm, n-C18:0), no gene assigned.
- 1,5-Diaminopentane [cytosol] -> 1,5-Diaminopentane [extracellular space]. 1,5-Diaminopentane (cadaverine) export, no gene assigned.
- 2-Oxobutanoate [extracellular space] + H+ [extracellular space] <-> 2-Oxobutanoate [cytosol] + H+ [cytosol]. 2-Oxobutanoate transport via proton symport, reversible, no gene assigned.
- Acetaldehyde [extracellular space] <-> Acetaldehyde [cytosol]. Acetaldehyde Reversible Transport, no gene assigned.
- N-acetyl-D-glucosamine [extracellular space] + H+ [extracellular space] -> N-acetyl-D-glucosamine [cytosol] + H+ [cytosol]. N-acetylglucosamine transport via proton symport irreversible, no gene assigned.
- N-acetyl-D-glucosamine [extracellular space] + Phosphoenolpyruvate [cytosol] -> N-acetyl-D-glucosamine 6-phosphate(2-) [cytosol] + Pyruvate [cytosol]. N-Acetyl-D-glucosamine transport via PEP:Pyr PTS (EC 2.7.1.69), encoded by (UA5_RS08285 or UA5_RS05860) and (UA5_RS08285 or UA5_RS05860) and unknown gene and UA5_RS11040.
- (R)-Acetoin [extracellular space] <-> (R)-Acetoin [cytosol]. R acetoin diffusion, no gene assigned.
- Acetate [extracellular space] <-> Acetate [cytosol]. acetate transporter, no gene assigned.
- Adenosine [extracellular space] + H+ [extracellular space] <-> Adenosine [cytosol] + H+ [cytosol]. Adenosine Transport Cnt3, no gene assigned.
- Adenosylcobalamin [extracellular space] + ATP [cytosol] + H2O [cytosol] -> Adenosylcobalamin [cytosol] + ADP [cytosol] + H+ [cytosol] + phosphate [cytosol]. Adenosylcobalamin transport via ABC system, encoded by 1158554.3.1882_58.peg.
- L-alanyl-L-aspartate [extracellular space] + ATP [cytosol] + H2O [cytosol] -> ADP [cytosol] + L-alanyl-L-aspartate [cytosol] + H+ [cytosol] + phosphate [cytosol]. L-alanyl-L-aspartate transport via ABC system, encoded by (UA5_RS07455 or UA5_RS00705) or (UA5_RS00715 or UA5_RS07445) or (UA5_RS07450 or UA5_RS00700) or (UA5_RS00720 or UA5_RS07430).
- L-alanyl-L-glutamine [extracellular space] + ATP [cytosol] + H2O [cytosol] -> ADP [cytosol] + L-alanyl-L-glutamine [cytosol] + H+ [cytosol] + phosphate [cytosol]. L-alanyl-L-glutamine transport via ABC system, encoded by (UA5_RS00705 or UA5_RS07455) or (UA5_RS07445 or UA5_RS00715) or (UA5_RS07450 or UA5_RS00700) or (UA5_RS07430 or UA5_RS00720).
- L-alanyl-L-glutamate [extracellular space] + ATP [cytosol] + H2O [cytosol] -> ADP [cytosol] + L-alanyl-L-glutamate [cytosol] + H+ [cytosol] + phosphate [cytosol]. L-alanyl-L-glutamate transport via ABC system, encoded by (UA5_RS07455 or UA5_RS00705) or (UA5_RS00715 or UA5_RS07445) or (UA5_RS00700 or UA5_RS07450) or (UA5_RS00720 or UA5_RS07430).
- L-alanylglycine [extracellular space] + ATP [cytosol] + H2O [cytosol] -> ADP [cytosol] + L-alanylglycine [cytosol] + H+ [cytosol] + phosphate [cytosol]. L-alanylglycine transport via ABC system, encoded by (UA5_RS00705 or UA5_RS07455) or (UA5_RS00715 or UA5_RS07445) or (UA5_RS00700 or UA5_RS07450) or (UA5_RS07430 or UA5_RS00720).
- L-alanyl-L-histidine [extracellular space] + ATP [cytosol] + H2O [cytosol] -> ADP [cytosol] + L-alanyl-L-histidine [cytosol] + H+ [cytosol] + phosphate [cytosol]. L-alanyl-L-histidine transport via ABC system, encoded by (UA5_RS00705 or UA5_RS07455) or (UA5_RS07445 or UA5_RS00715) or (UA5_RS07450 or UA5_RS00700) or (UA5_RS00720 or UA5_RS07430).
- L-alanyl-L-leucine [extracellular space] + ATP [cytosol] + H2O [cytosol] -> ADP [cytosol] + L-alanyl-L-leucine [cytosol] + H+ [cytosol] + phosphate [cytosol]. L-alanyl-L-leucine transport via ABC system, encoded by (UA5_RS07455 or UA5_RS00705) or (UA5_RS07445 or UA5_RS00715) or (UA5_RS07450 or UA5_RS00700) or (UA5_RS00720 or UA5_RS07430).
- L-alanine [extracellular space] <-> L-alanine [cytosol]. Transport of Alanine via Pat4, encoded by 1158554.3.196.peg or 1158554.3.335.peg or 1158554.3.1167.peg.
- L-alanyl-L-threonine [extracellular space] + ATP [cytosol] + H2O [cytosol] -> ADP [cytosol] + L-alanyl-L-threonine [cytosol] + H+ [cytosol] + phosphate [cytosol]. L-alanyl-L-threonine transport via ABC system, encoded by (UA5_RS07455 or UA5_RS00705) or (UA5_RS00715 or UA5_RS07445) or (UA5_RS00700 or UA5_RS07450) or (UA5_RS00720 or UA5_RS07430).
- Arbutin [extracellular space] + Phosphoenolpyruvate [cytosol] -> Arbutin 6-phosphate [cytosol] + Pyruvate [cytosol]. arbutin transport via PEP:Pyr PTS, encoded by (UA5_RS02745 or UA5_RS09365 or UA5_RS01800 or UA5_RS09490) and (UA5_RS09490 or UA5_RS01800 or UA5_RS09365 or UA5_RS02745) and UA5_RS11040 and unknown gene and (UA5_RS01800 or UA5_RS09490 or UA5_RS02745 or UA5_RS09365).
- L-arabinose [extracellular space] + ATP [cytosol] + H2O [cytosol] -> ADP [cytosol] + L-arabinose [cytosol] + H+ [cytosol] + phosphate [cytosol]. L-arabinose transport via ABC system (EC 3.6.3.17), encoded by (UA5_RS06255 and UA5_RS06265 and UA5_RS06260) or UA5_RS07505 or UA5_RS14135 or UA5_RS14130 or UA5_RS14125.
- L-arabinose [extracellular space] + H+ [extracellular space] <-> L-arabinose [cytosol] + H+ [cytosol]. L-arabinose transport via proton symport, encoded by UA5_RS07125.
- L-arginine [extracellular space] + H+ [extracellular space] -> L-arginine [cytosol] + H+ [cytosol]. L arginine transport in via proton symport, no gene assigned.
- L-arginine [extracellular space] + Ornithine [cytosol] <-> L-arginine [cytosol] + Ornithine [extracellular space]. Y+Lat2 Utilized Transport, encoded by 1158554.3.1082.peg or 1158554.3.1177.peg or 1158554.3.2732.peg.
- Arsenobetaine [extracellular space] + ATP [cytosol] + H2O [cytosol] -> ADP [cytosol] + Arsenobetaine [cytosol] + H+ [cytosol] + phosphate [cytosol]. arsenobetaine transport in via ABC system, encoded by UA5_RS06950 and UA5_RS06945 and UA5_RS06950.
- ATP [cytosol] + Biotin [extracellular space] + H2O [cytosol] -> ADP [cytosol] + Biotin [cytosol] + H+ [cytosol] + phosphate [cytosol]. Biotin transport via ABC system, encoded by 1158554.3.175_16.peg.
- calcium(2+) [extracellular space] + H+ [cytosol] -> calcium(2+) [cytosol] + H+ [extracellular space]. Calcium transport via proton antiport, irreversible, no gene assigned.
- ATP [cytosol] + Cadmium [cytosol] + H2O [cytosol] -> ADP [cytosol] + Cadmium [extracellular space] + H+ [cytosol] + phosphate [cytosol]. cadmium transport out via ABC system (EC 3.6.3.3, 3.6.3.46), encoded by UA5_RS02345 or UA5_RS02315 or UA5_RS03970 or UA5_RS03980 or UA5_RS11180 or UA5_RS13980 or UA5_RS02320 or UA5_RS04975.
- Cadmium [cytosol] + H+ [extracellular space] + potassium [extracellular space] <-> Cadmium [extracellular space] + H+ [cytosol] + potassium [cytosol]. cadmium transport out via antiport, reversible, encoded by UA5_RS10935.
- potassium [extracellular space] <-> potassium [cytosol]. potassium transport via uniport reversible (facilitated diffusion), no gene assigned.
- H+ [extracellular space] + potassium [cytosol] -> H+ [cytosol] + potassium [extracellular space]. potassium proton antiporter irreversible, encoded by (UA5_RS07270 or UA5_RS03200) or UA5_RS10915.
- H+ [extracellular space] + potassium [extracellular space] + Zinc [cytosol] <-> H+ [cytosol] + potassium [cytosol] + Zinc [extracellular space]. Zinc transport out via antiport, encoded by UA5_RS10935.
- ATP [cytosol] + H2O [cytosol] + Zinc [extracellular space] -> ADP [cytosol] + H+ [cytosol] + phosphate [cytosol] + Zinc [cytosol]. zinc transport via ABC system (EC 3.6.3.5), encoded by UA5_RS08490 and UA5_RS08485 and UA5_RS08495.
- cellobiose [extracellular space] + Phosphoenolpyruvate [cytosol] -> 6-Phospho-beta-D-glucosyl-(1,4)-D-glucose [cytosol] + Pyruvate [cytosol]. cellobiose transport via PEPPyr PTS, encoded by ((UA5_RS06220 or UA5_RS01580 or UA5_RS10410) and (UA5_RS04540 or UA5_RS05845 or UA5_RS01585 or UA5_RS01565 or UA5_RS05710 or UA5_RS06230 or UA5_RS07020 or UA5_RS10415)) or (UA5_RS01575 or UA5_RS06210 or UA5_RS02935 or UA5_RS10405).
- ATP [cytosol] + L-cysteinylglycine [extracellular space] + H2O [cytosol] -> ADP [cytosol] + L-cysteinylglycine [cytosol] + H+ [cytosol] + phosphate [cytosol]. L-cysteinylglycine transport via ABC system, encoded by (UA5_RS07455 or UA5_RS00705) or (UA5_RS00715 or UA5_RS07445) or (UA5_RS07450 or UA5_RS00700) or (UA5_RS00720 or UA5_RS07430).
- ATP [cytosol] + Choline [extracellular space] + H2O [cytosol] -> ADP [cytosol] + Choline [cytosol] + H+ [cytosol] + phosphate [cytosol]. choline transport via ABC system, encoded by UA5_RS01165 and UA5_RS01160 and UA5_RS01155 and UA5_RS01170.
- Choline [extracellular space] + H+ [extracellular space] <-> Choline [cytosol] + H+ [cytosol]. choline transport via proton symport, reversible, encoded by UA5_RS07855 or UA5_RS07280.
- ATP [cytosol] + Choline sulfate [extracellular space] + H2O [cytosol] -> ADP [cytosol] + Choline sulfate [cytosol] + H+ [cytosol] + phosphate [cytosol]. Choline ABC transport, encoded by UA5_RS01165 and UA5_RS01155 and UA5_RS01160 and UA5_RS01170.
- CO2 [extracellular space] <-> CO2 [cytosol]. CO2 Transporter via Diffusion, no gene assigned.
- Co2+ [cytosol] <-> Co2+ [extracellular space]. cobalt transport in/out via permease (no H+), encoded by UA5_RS10280.
- ATP [cytosol] + L-Carnitine [extracellular space] + H2O [cytosol] -> ADP [cytosol] + L-Carnitine [cytosol] + H+ [cytosol] + phosphate [cytosol]. L-carnitine transport via ABC system, encoded by UA5_RS01170 and UA5_RS01165 and UA5_RS01155 and UA5_RS01160.
- ATP [cytosol] + crotonobetaine [extracellular space] + H2O [cytosol] -> ADP [cytosol] + crotonobetaine [cytosol] + H+ [cytosol] + phosphate [cytosol]. Crotono-betaine ABC transport, encoded by UA5_RS06950 and UA5_RS06950 and UA5_RS06945.
- D-alanine [extracellular space] + H+ [extracellular space] <-> D-alanine [cytosol] + H+ [cytosol]. D-Alanine Transport via Proton Symport, encoded by (UA5_RS00960 or UA5_RS01650) or (unknown gene and (UA5_RS01650 or UA5_RS00960)).
- ATP [cytosol] + Gemcitabine [extracellular space] + H2O [cytosol] -> ADP [cytosol] + Gemcitabine [cytosol] + H+ [cytosol] + phosphate [cytosol]. Gemcitabine (2,2-difluorodeoxycytidine) Purine nucleoside ABC transporter, no gene assigned.
- 2,2-Difluorodeoxyuridine [cytosol] -> 2,2-Difluorodeoxyuridine [extracellular space]. 2,2-Difluorodeoxyuridine export, no gene assigned.
- L-dopa [extracellular space] + Dopamine [cytosol] <-> L-dopa [cytosol] + Dopamine [extracellular space]. L-Dopa/Dopamine antiport, encoded by 1158554.3.334.peg or 1158554.3.399.peg.
- L-dopa [extracellular space] + Dopamine [cytosol] + H+ [cytosol] + Sodium [extracellular space] <-> L-dopa [cytosol] + Dopamine [extracellular space] + H+ [extracellular space] + Sodium [cytosol]. L-Dopa/Dopamine antiport via Na+ and proton, encoded by 1158554.3.400.peg.
- ATP [cytosol] + 2-deoxy-D-ribose [extracellular space] + H2O [cytosol] -> ADP [cytosol] + 2-deoxy-D-ribose [cytosol] + H+ [cytosol] + phosphate [cytosol]. Deoxyribose transport via ABC system, encoded by unknown genes and UA5_RS02145 and unknown gene.
- H+ [extracellular space] + D-serine [extracellular space] <-> H+ [cytosol] + D-serine [cytosol]. d_Serine transport via proton symport, encoded by UA5_RS00960 or UA5_RS01650.
- H+ [extracellular space] + D-lactate [extracellular space] <-> H+ [cytosol] + D-lactate [cytosol]. D-Lactate Transport via Proton Symport, no gene assigned.
- Ethanol [extracellular space] + H+ [extracellular space] <-> Ethanol [cytosol] + H+ [cytosol]. ethanol reversible transport via proton symport, no gene assigned.
- ATP [cytosol] + Fe2+ [extracellular space] + H2O [cytosol] -> ADP [cytosol] + Fe2+ [cytosol] + H+ [cytosol] + phosphate [cytosol]. iron (II) transport via ABC system, encoded by UA5_RS06930.
- ATP [cytosol] + Fe3+ [extracellular space] + H2O [cytosol] -> ADP [cytosol] + Fe3+ [cytosol] + H+ [cytosol] + phosphate [cytosol]. iron (III) transport via ABC system (EC 3.6.3.30), no gene assigned.
- ATP [cytosol] + Ferrichrome [extracellular space] + H2O [cytosol] -> ADP [cytosol] + Ferrichrome [cytosol] + H+ [cytosol] + phosphate [cytosol]. Ferrichrome transport via ABC module, encoded by UA5_RS00765 and UA5_RS00755 and UA5_RS00770.
- Formate [extracellular space] + H+ [extracellular space] <-> Formate [cytosol] + H+ [cytosol]. formate transport in via proton symport, encoded by UA5_RS00865.
- D-Fructose [extracellular space] + Phosphoenolpyruvate [cytosol] -> D-Fructose 1-phosphate [cytosol] + Pyruvate [cytosol]. D-fructose transport via PEP:Pyr PTS, encoded by (UA5_RS09975 or UA5_RS12265) and UA5_RS11040 and (UA5_RS09975 or UA5_RS12265 or UA5_RS09970) and (UA5_RS12265 or UA5_RS09975) and unknown gene.
- D-Fructose [extracellular space] <-> D-Fructose [cytosol]. Transport of D-Fructose via Uniport, no gene assigned.
- galactitol [extracellular space] + Phosphoenolpyruvate [cytosol] -> Galactitol 1-phosphate [cytosol] + Pyruvate [cytosol]. Galactitol transport via PEP:Pyr PTS, encoded by unknown gene and UA5_RS05750 and UA5_RS11040 and unknown gene and UA5_RS05745.
- ATP [cytosol] + D-Galactose [extracellular space] + H2O [cytosol] -> ADP [cytosol] + D-Galactose [cytosol] + H+ [cytosol] + phosphate [cytosol]. D-galactose transport via ABC system (EC 3.6.3.17), no gene assigned.
- D-Galactose [extracellular space] <-> D-Galactose [cytosol]. Galactose Transport (Uniport), no gene assigned.
- D-Galactose [extracellular space] + 2 H+ [extracellular space] -> D-Galactose [cytosol] + 2 H+ [cytosol]. D-Galactose Transport via Proton Symport, encoded by UA5_RS07125.
- D-Glucosamine [extracellular space] + Phosphoenolpyruvate [cytosol] -> D-Glucosamine 6-phosphate [cytosol] + Pyruvate [cytosol]. D-glucosamine transport via PEP:Pyr PTS, encoded by unknown gene and UA5_RS11040.
- ATP [cytosol] + gamma-butyrobetaine [extracellular space] + H2O [cytosol] -> ADP [cytosol] + gamma-butyrobetaine [cytosol] + H+ [cytosol] + phosphate [cytosol]. gbbtn[c] ABC transport, encoded by UA5_RS06945 and UA5_RS06950 and UA5_RS06950.
- ATP [cytosol] + D-glucose [extracellular space] + H2O [cytosol] -> ADP [cytosol] + D-glucose [cytosol] + H+ [cytosol] + phosphate [cytosol]. D-glucose transport via ABC system (EC 3.6.3.17), encoded by (UA5_RS06255 and UA5_RS06265 and UA5_RS06260) or UA5_RS07505.
- D-glucose [extracellular space] + Phosphoenolpyruvate [cytosol] -> D-Glucose 6-phosphate [cytosol] + Pyruvate [cytosol]. D-glucose transport via PEP:Pyr PTS, encoded by (UA5_RS11040 and unknown genes or (UA5_RS01990 and UA5_RS01990).
- ATP [cytosol] + L-glutamine [extracellular space] + H2O [cytosol] -> ADP [cytosol] + L-glutamine [cytosol] + H+ [cytosol] + phosphate [cytosol]. L-glutamine transport via ABC system (EC 3.6.3.21), encoded by UA5_RS12090 and unknown gene and UA5_RS13810.
- 4-Aminobutanoate [cytosol] + L-glutamate [extracellular space] <-> 4-Aminobutanoate [extracellular space] + L-glutamate [cytosol]. 4-aminobutyrate/glutamate antiport, encoded by UA5_RS12930.
- ATP [cytosol] + Glycyl-L-asparagine [extracellular space] + H2O [cytosol] -> ADP [cytosol] + Glycyl-L-asparagine [cytosol] + H+ [cytosol] + phosphate [cytosol]. Glycyl-L-asparagine transport via ABC system, encoded by (UA5_RS07455 or UA5_RS00705) or (UA5_RS07445 or UA5_RS00715) or (UA5_RS07450 or UA5_RS00700) or (UA5_RS07430 or UA5_RS00720).
- ATP [cytosol] + Glycyl-L-aspartate [extracellular space] + H2O [cytosol] -> ADP [cytosol] + Glycyl-L-aspartate [cytosol] + H+ [cytosol] + phosphate [cytosol]. Glycyl-L-aspartate transport via ABC system, encoded by (UA5_RS07455 or UA5_RS00705) or (UA5_RS00715 or UA5_RS07445) or (UA5_RS07450 or UA5_RS00700) or (UA5_RS00720 or UA5_RS07430).
- ATP [cytosol] + glycine betaine [extracellular space] + H2O [cytosol] -> ADP [cytosol] + glycine betaine [cytosol] + H+ [cytosol] + phosphate [cytosol]. Glycine betaine transport via ABC system, encoded by (UA5_RS06950 and UA5_RS06945 and UA5_RS06950) or UA5_RS05225 or UA5_RS05230 or UA5_RS06945.
- ATP [cytosol] + Gly-Cys [extracellular space] + H2O [cytosol] -> ADP [cytosol] + Gly-Cys [cytosol] + H+ [cytosol] + phosphate [cytosol]. Gly-Cys ABC transporter, encoded by (UA5_RS07455 or UA5_RS00705) or (UA5_RS00715 or UA5_RS07445) or (UA5_RS00700 or UA5_RS07450) or (UA5_RS00720 or UA5_RS07430).
- Glycerol [cytosol] <-> Glycerol [extracellular space]. Glycerol Transport via Channel, encoded by UA5_RS01845 or UA5_RS00820.
- ATP [cytosol] + Glycyl-L-glutamine [extracellular space] + H2O [cytosol] -> ADP [cytosol] + Glycyl-L-glutamine [cytosol] + H+ [cytosol] + phosphate [cytosol]. Glycyl-L-glutamine transport via ABC system, encoded by (UA5_RS07455 or UA5_RS00705) or (UA5_RS00715 or UA5_RS07445) or (UA5_RS07450 or UA5_RS00700) or (UA5_RS07430 or UA5_RS00720).
- ATP [cytosol] + Glycyl-L-glutamate [extracellular space] + H2O [cytosol] -> ADP [cytosol] + Glycyl-L-glutamate [cytosol] + H+ [cytosol] + phosphate [cytosol]. Glycyl-L-glutamate transport via ABC system, encoded by (UA5_RS00705 or UA5_RS07455) or (UA5_RS00715 or UA5_RS07445) or (UA5_RS00700 or UA5_RS07450) or (UA5_RS07430 or UA5_RS00720).
- Glycylleucine [extracellular space] + H+ [extracellular space] -> Glycylleucine [cytosol] + H+ [cytosol]. Transport of Glycylleucine by the Apical Pept1 Amino Acid Transporters, encoded by (UA5_RS07455 or UA5_RS00705) or (UA5_RS00715 or UA5_RS07445) or (UA5_RS07450 or UA5_RS00700) or (UA5_RS07430 or UA5_RS00720).
- ATP [cytosol] + Glycyl-L-methionine [extracellular space] + H2O [cytosol] -> ADP [cytosol] + Glycyl-L-methionine [cytosol] + H+ [cytosol] + phosphate [cytosol]. Glycyl-L-methionine transport via ABC system, encoded by (UA5_RS00705 or UA5_RS07455) or (UA5_RS00715 or UA5_RS07445) or (UA5_RS07450 or UA5_RS00700) or (UA5_RS00720 or UA5_RS07430).
- ATP [cytosol] + Glycylphenylalanine [extracellular space] + H2O [cytosol] -> ADP [cytosol] + Glycylphenylalanine [cytosol] + H+ [cytosol] + phosphate [cytosol]. Glycyl-L-phenylalanine transport via ABC system, encoded by (UA5_RS00705 or UA5_RS07455) or (UA5_RS07445 or UA5_RS00715) or (UA5_RS00700 or UA5_RS07450) or (UA5_RS00720 or UA5_RS07430).
- ATP [cytosol] + Glycylproline [extracellular space] + H2O [cytosol] -> ADP [cytosol] + Glycylproline [cytosol] + H+ [cytosol] + phosphate [cytosol]. Glycyl-L-proline transport via ABC system, encoded by (UA5_RS07455 or UA5_RS00705) or (UA5_RS07445 or UA5_RS00715) or (UA5_RS00700 or UA5_RS07450) or (UA5_RS00720 or UA5_RS07430).
- ATP [cytosol] + Glycyl-L-tyrosine [extracellular space] + H2O [cytosol] -> ADP [cytosol] + Glycyl-L-tyrosine [cytosol] + H+ [cytosol] + phosphate [cytosol]. Glycyl-L-tyrosine transport via ABC system, encoded by (UA5_RS00705 or UA5_RS07455) or (UA5_RS07445 or UA5_RS00715) or (UA5_RS07450 or UA5_RS00700) or (UA5_RS00720 or UA5_RS07430).
- Glycine [extracellular space] + H+ [extracellular space] <-> Glycine [cytosol] + H+ [cytosol]. Glycine Reversible Transport via Proton Symport, encoded by 1158554.3.1167_7.peg or 1158554.3.196_7.peg or 1158554.3.335_7.peg.
- H2O [extracellular space] <-> H2O [cytosol]. H2O Transport via Diffusion, no gene assigned.
- ATP [cytosol] + H2O [cytosol] + Protoheme [extracellular space] -> ADP [cytosol] + H+ [cytosol] + Protoheme [cytosol] + phosphate [cytosol]. Heme transport via ABC system (EC 3.6.3.41), no gene assigned.
- ATP [cytosol] + H2O [cytosol] + Hg2+ [cytosol] -> ADP [cytosol] + H+ [cytosol] + Hg2+ [extracellular space] + phosphate [cytosol]. Mercury (Hg+2) ABC transporter, encoded by UA5_RS03970 or UA5_RS03980 or UA5_RS11180 or UA5_RS02315 or UA5_RS02345 or UA5_RS02320 or UA5_RS04975 or UA5_RS13980.
- L-histidine [cytosol] <-> L-histidine [extracellular space]. Transport of L-Histidine by Y+ Transporter, encoded by 1158554.3.1024_16.peg.
- 4-Amino-5-hydroxymethyl-2-methylpyrimidine [extracellular space] + ATP [cytosol] + H2O [cytosol] -> 4-Amino-5-hydroxymethyl-2-methylpyrimidine [cytosol] + ADP [cytosol] + H+ [cytosol] + phosphate [cytosol]. Hydroxymethylpyrimidine transport via ABC, encoded by 1158554.3.1894.peg.
- Hypoxanthine [extracellular space] <-> Hypoxanthine [cytosol]. Hypoxanthine Transport, encoded by UA5_RS01780 or UA5_RS11215.
- H+ [extracellular space] + L-isoleucine [extracellular space] <-> H+ [cytosol] + L-isoleucine [cytosol]. L-isoleucine reversible transport via proton symport, encoded by UA5_RS00950 or UA5_RS02685.
- L-isoleucine [extracellular space] + Sodium [extracellular space] -> L-isoleucine [cytosol] + Sodium [cytosol]. Transport of L-Isoleucine  via Sodium Symport, encoded by 1158554.3.194_27.peg.
- H+ [extracellular space] + Lactulose [extracellular space] <-> H+ [cytosol] + Lactulose [cytosol]. Lactulose transport via proton symport, no gene assigned.
- Lactose [extracellular space] + Phosphoenolpyruvate [cytosol] -> Lactose 6-phosphate [cytosol] + Pyruvate [cytosol]. Lactose transport via PEP:Pyr PTS (EC 2.8.3.1), encoded by UA5_RS00245 or UA5_RS00240 or UA5_RS00245.
- ATP [cytosol] + H2O [cytosol] + Lactose [extracellular space] -> ADP [cytosol] + H+ [cytosol] + Lactose [cytosol] + phosphate [cytosol]. lactose transport via ABC system (import), encoded by unknown gene and UA5_RS09080 and unknown gene.
- H+ [extracellular space] + L-leucine [extracellular space] <-> H+ [cytosol] + L-leucine [cytosol]. L-leucine reversible transport via proton symport, encoded by UA5_RS00950 or UA5_RS02685.
- L-leucine [extracellular space] + Sodium [extracellular space] -> L-leucine [cytosol] + Sodium [cytosol]. Transport of L-Leucine via Sodium Symport, encoded by 1158554.3.194_27.peg.
- H+ [extracellular space] + L-lysine [extracellular space] <-> H+ [cytosol] + L-lysine [cytosol]. L-lysine reversible transport via proton symport, encoded by 1158554.3.197_25.peg or 1158554.3.198_23_24.peg or 1158554.3.198_23_24.peg.
- H+ [extracellular space] + L-lactate [extracellular space] <-> H+ [cytosol] + L-lactate [cytosol]. L-Lactate Reversible Transport via Proton Symport, no gene assigned.
- ATP [cytosol] + H2O [cytosol] + Maltohexaose [extracellular space] -> ADP [cytosol] + H+ [cytosol] + Maltohexaose [cytosol] + phosphate [cytosol]. maltohexaose transport via ABC system, encoded by (UA5_RS15120 or UA5_RS13085 or UA5_RS15125) or (UA5_RS13090 or UA5_RS07100) or UA5_RS13080.
- ATP [cytosol] + H2O [cytosol] + maltotriose [extracellular space] -> ADP [cytosol] + H+ [cytosol] + maltotriose [cytosol] + phosphate [cytosol]. Maltotriose transport via ABC system (EC 3.6.3), encoded by (UA5_RS15120 or UA5_RS15125 or UA5_RS13085) and unknown gene and (UA5_RS07100 or UA5_RS13090) and UA5_RS13080.
- ATP [cytosol] + H2O [cytosol] + Maltose [extracellular space] -> ADP [cytosol] + H+ [cytosol] + Maltose [cytosol] + phosphate [cytosol]. maltose transport via ABC system (EC 3.6.3.19), encoded by (UA5_RS06255 and UA5_RS06265 and UA5_RS06260) or UA5_RS07505 or (unknown gene and UA5_RS09080 and unknown gene) or ((UA5_RS13090 or UA5_RS07100) and (UA5_RS15125 or UA5_RS13085 or UA5_RS15120) and UA5_RS13080).
- Maltose [extracellular space] + Phosphoenolpyruvate [cytosol] -> Maltose 6-phosphate [cytosol] + Pyruvate [cytosol]. maltose transport via PEP:Pyr PTS, encoded by UA5_RS01990 and unknown gene and UA5_RS11040 and UA5_RS01990.
- ATP [cytosol] + H2O [cytosol] + mannotriose (beta-1,4) [extracellular space] -> ADP [cytosol] + H+ [cytosol] + mannotriose (beta-1,4) [cytosol] + phosphate [cytosol]. mannotriose transport via ABC transporter, no gene assigned.
- ATP [cytosol] + H2O [cytosol] + D-Mannose [extracellular space] -> ADP [cytosol] + H+ [cytosol] + D-Mannose [cytosol] + phosphate [cytosol]. mannose transport via ABC transporter, no gene assigned.
- D-Mannose [extracellular space] + Phosphoenolpyruvate [cytosol] -> D-Mannose 6-phosphate [cytosol] + Pyruvate [cytosol]. D-mannose transport via PEP:Pyr PTS, encoded by (UA5_RS10210 or UA5_RS08160 or UA5_RS08120 or UA5_RS07555 or UA5_RS09875) or (UA5_RS11040 and (UA5_RS10200 or UA5_RS10195 or UA5_RS09865 or UA5_RS08150 or UA5_RS07545) and (UA5_RS08155 or UA5_RS09870 or UA5_RS10205 or UA5_RS07550) and (UA5_RS10200 or UA5_RS07540 or UA5_RS08125 or UA5_RS08145) and unknown gene).
- ATP [cytosol] + H2O [cytosol] + L-methionyl-L-alanine [extracellular space] -> ADP [cytosol] + H+ [cytosol] + L-methionyl-L-alanine [cytosol] + phosphate [cytosol]. L-methionyl-L-alanine transport via ABC system, encoded by (UA5_RS07455 or UA5_RS00705) or (UA5_RS07445 or UA5_RS00715) or (UA5_RS07450 or UA5_RS00700) or (UA5_RS00720 or UA5_RS07430).
- ATP [cytosol] + H2O [cytosol] + D-Methionine [extracellular space] -> ADP [cytosol] + H+ [cytosol] + D-Methionine [cytosol] + phosphate [cytosol]. D-methionine transport via ABC system, encoded by (UA5_RS09590 or UA5_RS09295) and (UA5_RS09585 or UA5_RS09290) and unknown gene.
- ATP [cytosol] + H2O [cytosol] + L-Methionine Sulfoxide [extracellular space] -> ADP [cytosol] + H+ [cytosol] + L-Methionine Sulfoxide [cytosol] + phosphate [cytosol]. L-methionine S-oxide transport via ABC system, encoded by unknown gene and (UA5_RS09295 or UA5_RS09590) and (UA5_RS09585 or UA5_RS09290).
- ATP [cytosol] + H2O [cytosol] + L-methionine-R-sulfoxide [extracellular space] -> ADP [cytosol] + H+ [cytosol] + L-methionine-R-sulfoxide [cytosol] + phosphate [cytosol]. L-methionine R-oxide transport via ABC system, encoded by unknown gene and (UA5_RS09295 or UA5_RS09590) and (UA5_RS09585 or UA5_RS09290).
- ATP [cytosol] + H2O [cytosol] + L-methionine [extracellular space] -> ADP [cytosol] + H+ [cytosol] + L-methionine [cytosol] + phosphate [cytosol]. L-methionine transport via ABC system, encoded by 1158554.3.1098_23.peg or 1158554.3.1099_24.peg or 1158554.3.1100_25.peg or 1158554.3.1160_23.peg or 1158554.3.1161_24.peg or 1158554.3.1162_25.peg or 1158554.3.800_23.peg.
- Menaquinone 8 [cytosol] <-> Menaquinone 8 [extracellular space]. Menaquinone Secretion/ Uptake (Menaquinone 8), no gene assigned.
- D-Mannitol [extracellular space] + Phosphoenolpyruvate [cytosol] -> D-Mannitol 1-phosphate [cytosol] + Pyruvate [cytosol]. mannitol transport via PEP:Pyr PTS, encoded by (UA5_RS07245 or UA5_RS07220) and (UA5_RS07250 or UA5_RS01720 or UA5_RS07230) and UA5_RS11040 and (UA5_RS07220 or UA5_RS07245) and unknown gene.
- ATP [cytosol] + H2O [cytosol] + Mn2+ [extracellular space] -> ADP [cytosol] + H+ [cytosol] + Mn2+ [cytosol] + phosphate [cytosol]. manganese transport via ABC system (EC 3.6.3.35), encoded by UA5_RS08950 and UA5_RS08945 and UA5_RS08940 and unknown gene.
- H+ [extracellular space] + Mn2+ [extracellular space] -> H+ [cytosol] + Mn2+ [cytosol]. manganese transport in via proton symport, encoded by UA5_RS02770.
- Menaquinone 7 [cytosol] -> Menaquinone 7 [extracellular space]. Menaquinone 7 secretion, no gene assigned.
- ATP [cytosol] + H2O [cytosol] + Nicotinate [extracellular space] -> ADP [cytosol] + H+ [cytosol] + Nicotinate [cytosol] + phosphate [cytosol]. Nicotinic acid transport in via ABC transporter, encoded by 1158554.3.736.peg.
- H+ [extracellular space] + Sodium [cytosol] <-> H+ [cytosol] + Sodium [extracellular space]. Sodium Proton Antiporter (H:Na Is 1:1), encoded by (UA5_RS05435 or UA5_RS13000) or ((UA5_RS13000 or UA5_RS05435) and unknown gene).
- Ammonium [extracellular space] <-> Ammonium [cytosol]. Transport of Ammonium ion (EC 3.2.1.18), no gene assigned.
- O2 [extracellular space] -> O2 [cytosol]. O2 transport in via diffusion, no gene assigned.
- ATP [cytosol] + H2O [cytosol] + Lead [cytosol] -> ADP [cytosol] + H+ [cytosol] + Lead [extracellular space] + phosphate [cytosol]. Lead (Pb+2) ABC transporter, encoded by UA5_RS02320 or UA5_RS04975 or UA5_RS13980 or UA5_RS03970 or UA5_RS03980 or UA5_RS11180 or UA5_RS02315 or UA5_RS02345.
- ATP [cytosol] + H2O [cytosol] + phosphate [extracellular space] -> ADP [cytosol] + H+ [cytosol] + 2 phosphate [cytosol]. phosphate transport via ABC system (EC 3.6.3.27), encoded by (UA5_RS02885 or UA5_RS11380) and (UA5_RS02865 or UA5_RS02870) and UA5_RS02875 and UA5_RS02880.
- ATP [cytosol] + H2O [cytosol] + (R)-Pantothenate [extracellular space] -> ADP [cytosol] + H+ [cytosol] + phosphate [cytosol] + (R)-Pantothenate [cytosol]. Pantothenate transport via ECF transporter, encoded by 1158554.3.1208.peg or 1158554.3.1959.peg.
- ATP [cytosol] + H2O [cytosol] + L-proline [extracellular space] -> ADP [cytosol] + H+ [cytosol] + phosphate [cytosol] + L-proline [cytosol]. L-proline transport via ABC system, encoded by UA5_RS05225 or UA5_RS05230.
- ATP [cytosol] + H2O [cytosol] + Putrescine [extracellular space] -> ADP [cytosol] + H+ [cytosol] + phosphate [cytosol] + Putrescine [cytosol]. Putrescine-ABC transport (EC 3.6.3.31), encoded by unknown genes and UA5_RS09835 and UA5_RS09840 and unknown gene and UA5_RS09845 and UA5_RS09850.
- ATP [cytosol] + H2O [cytosol] + Ubiquinone-8 [extracellular space] -> ADP [cytosol] + H+ [cytosol] + phosphate [cytosol] + Ubiquinone-8 [cytosol]. Ubiquinone-8 uptake via ABC transporter, no gene assigned.
- H+ [extracellular space] + Riboflavin [extracellular space] <-> H+ [cytosol] + Riboflavin [cytosol]. riboflavin transport in via proton symport reversible, encoded by UA5_RS05535.
- ATP [cytosol] + H2O [cytosol] + Riboflavin [extracellular space] -> ADP [cytosol] + H+ [cytosol] + phosphate [cytosol] + Riboflavin [cytosol]. Riboflavin Transport (ATP Dependent), encoded by 1158554.3.2734.peg.
- Phosphoenolpyruvate [cytosol] + Salicin [extracellular space] -> Pyruvate [cytosol] + Salicin 6-phosphate [cytosol]. salicin transport via PEP:Pyr PTS, encoded by unknown gene and (UA5_RS01800 or UA5_RS09490 or UA5_RS02745 or UA5_RS09365) and (UA5_RS01800 or UA5_RS09490 or UA5_RS02745 or UA5_RS09365) and (UA5_RS09490 or UA5_RS01800 or UA5_RS09365 or UA5_RS02745) and UA5_RS11040.
- Phosphoenolpyruvate [cytosol] + D-glucitol [extracellular space] -> Pyruvate [cytosol] + D-Sorbitol 6-phosphate [cytosol]. D sorbitol transport via PEPPyr PTS, encoded by UA5_RS12645 and UA5_RS11040 and UA5_RS12640 and (UA5_RS07170 or UA5_RS12655) and unknown gene.
- H+ [extracellular space] + L-serine [extracellular space] <-> H+ [cytosol] + L-serine [cytosol]. L-serine reversible transport via proton symport, encoded by UA5_RS00960 or UA5_RS01650.
- ATP [cytosol] + H2O [cytosol] + Siroheme [extracellular space] -> ADP [cytosol] + H+ [cytosol] + phosphate [cytosol] + Siroheme [cytosol]. Siroheme transport via ABC system, no gene assigned.
- H+ [extracellular space] + sulfate [extracellular space] <-> H+ [cytosol] + sulfate [cytosol]. sulfate transport in via proton symport, encoded by UA5_RS10165.
- ATP [cytosol] + H2O [cytosol] + Spermidine [extracellular space] -> ADP [cytosol] + H+ [cytosol] + phosphate [cytosol] + Spermidine [cytosol]. spermidine transport via ABC system (EC 3.6.3.31), encoded by UA5_RS09845 and unknown gene and UA5_RS09850 and UA5_RS09840 and UA5_RS09835 and unknown genes.
- H+ [extracellular space] + Succinate [extracellular space] <-> H+ [cytosol] + Succinate [cytosol]. succinate transport via proton symport, no gene assigned.
- Phosphoenolpyruvate [cytosol] + Sucrose [extracellular space] -> Pyruvate [cytosol] + Sucrose 6-phosphate [cytosol]. sucrose transport via PEP:Pyr PTS (EC 2.7.1.69), encoded by UA5_RS11040 and UA5_RS09650 and UA5_RS09650 and unknown gene.
- ATP [cytosol] + H2O [cytosol] + Thiamin [extracellular space] -> ADP [cytosol] + H+ [cytosol] + phosphate [cytosol] + Thiamin [cytosol]. thiamine transport via ABC system, encoded by 1158554.3.2665_25.peg or 1158554.3.2666_23.peg or 1158554.3.2667_24.peg.
- H+ [extracellular space] + L-threonine [extracellular space] <-> H+ [cytosol] + L-threonine [cytosol]. L-threonine reversible transport via proton symport, no gene assigned.
- Phosphoenolpyruvate [cytosol] + Trehalose [extracellular space] -> Pyruvate [cytosol] + alpha,alpha-Trehalose 6-phosphate [cytosol]. trehalose transport via PEP:Pyr PTS (EC 2.7.1.69), encoded by unknown gene and UA5_RS00905 and UA5_RS11040 and UA5_RS00905.
- H+ [extracellular space] + L-tryptophan [extracellular space] <-> H+ [cytosol] + L-tryptophan [cytosol]. L-tryptophan reversible transport via proton symport, no gene assigned.
- H+ [extracellular space] + Tyramine [extracellular space] <-> H+ [cytosol] + Tyramine [cytosol]. Tyramine transport in via proton symport reversible, no gene assigned.
- H+ [extracellular space] + L-tyrosine [extracellular space] <-> H+ [cytosol] + L-tyrosine [cytosol]. L-tyrosine reversible transport via proton symport, encoded by 1158554.3.334.peg or 1158554.3.399.peg.
- H+ [extracellular space] + uracil [extracellular space] -> H+ [cytosol] + uracil [cytosol]. uracil transport in via proton symport, encoded by UA5_RS13485.
- H+ [extracellular space] + L-valine [extracellular space] <-> H+ [cytosol] + L-valine [cytosol]. L-valine reversible transport via proton symport, encoded by UA5_RS02685 or UA5_RS00950.
- Sodium [extracellular space] + L-valine [extracellular space] -> Sodium [cytosol] + L-valine [cytosol]. L-Valine Transport in via Sodium Symport, encoded by 1158554.3.194_27.peg.
- H+ [extracellular space] + Xanthine [extracellular space] -> H+ [cytosol] + Xanthine [cytosol]. xanthine transport in via proton symport, encoded by 1158554.3.2634.peg.
- aldehydo-D-xylose [extracellular space] <-> aldehydo-D-xylose [cytosol]. D-Xylose Reversible Transport, encoded by UA5_RS07125.
- Chloride [extracellular space] <-> Chloride [cytosol]. Major Facilitator(MFS) TCDB:2.A.1.14.6, encoded by UA5_RS02425.
- 7-Aminoclonazepam [extracellular space] <-> 7-Aminoclonazepam [cytosol]. 7-Aminoclonazepam transport, reversible, hypothetical reaction, no gene assigned.
- 7-Amino Nitrozepam [extracellular space] <-> 7-Amino Nitrozepam [cytosol]. 7-Amino Nitrozepam transport, reversible, hypothetical reaction, no gene assigned.
- Chloramphenicol [extracellular space] <-> Chloramphenicol [cytosol]. Chloramphenicol transport, reversible, hypothetical reaction, no gene assigned.
- Clonazepam [extracellular space] <-> Clonazepam [cytosol]. Clonazepam transport, reversible, hypothetical reaction, no gene assigned.
- 1,4-Dihydroxy-2-naphthoate [extracellular space] <-> 1,4-Dihydroxy-2-naphthoate [cytosol]. Transport of 1,4-Dihydroxy-2-naphthoate, hypothetical reaction, no gene assigned.
- Nitrosochloramphenicol [extracellular space] <-> Nitrosochloramphenicol [cytosol]. Nitrosochloramphenicol transport, reversible, hypothetical reaction, no gene assigned.
- Nitrazepam, Benzalin, Neozepam [extracellular space] <-> Nitrazepam, Benzalin, Neozepam [cytosol]. Nitrazepam transport, reversible, hypothetical reaction, no gene assigned.
- ATP [cytosol] + Cu2+ [extracellular space] + H2O [cytosol] -> ADP [cytosol] + Cu2+ [cytosol] + H+ [cytosol] + phosphate [cytosol]. Copper transport via ABC system (EC 3.6.3.4), encoded by UA5_RS04975 or UA5_RS02320 or UA5_RS13980 or UA5_RS11180 or UA5_RS04065 or UA5_RS03980 or UA5_RS03970 or UA5_RS02315 or UA5_RS02345.
- ATP [cytosol] + Cu2+ [cytosol] + H2O [cytosol] -> ADP [cytosol] + Cu2+ [extracellular space] + H+ [cytosol] + phosphate [cytosol]. Copper export via ATPase (EC 3.6.3, 3.6.3.4), encoded by UA5_RS04975 or UA5_RS02320 or UA5_RS13980 or UA5_RS11180 or UA5_RS04065 or UA5_RS03980 or UA5_RS03970 or UA5_RS02315 or UA5_RS02345.
- ATP [cytosol] + Folate [cytosol] + H2O [cytosol] -> ADP [cytosol] + Folate [extracellular space] + H+ [cytosol] + phosphate [cytosol]. Folate Transport by ABCa11, encoded by 1158554.3.131_27.peg or 1158554.3.132_27.peg or 1158554.3.133_26.peg or 1158554.3.2701_25.peg or 1158554.3.739_25.peg.
- Folate [extracellular space] + H+ [extracellular space] <-> Folate [cytosol] + H+ [cytosol]. Folate Transport via Proton Symport, no gene assigned.
- ATP [cytosol] + H2O [cytosol] + magnesium [extracellular space] -> ADP [cytosol] + H+ [cytosol] + magnesium [cytosol] + phosphate [cytosol]. magnesium transport via ABC system (EC 3.6.3.2), no gene assigned.
- magnesium [cytosol] <-> magnesium [extracellular space]. magnesium transport in/out via permease (no H+), encoded by UA5_RS10280.
- ATP [cytosol] + H2O [cytosol] + D-ribose [cytosol] -> ADP [cytosol] + H+ [cytosol] + phosphate [cytosol] + D-ribose [extracellular space]. D-ribose transport out via ABC system, encoded by unknown genes and UA5_RS02145.
- ATP [cytosol] + H2O [cytosol] + D-ribose [extracellular space] -> ADP [cytosol] + H+ [cytosol] + phosphate [cytosol] + D-ribose [cytosol]. D-ribose transport via ABC system (EC 3.6.3.17), encoded by unknown genes and UA5_RS02145 and unknown gene.